One subsystem of SRR9274634.asm1 (Gibbons-Lab/2021_microbiome_course_data), a genome-scale metabolic model of an organism or community that the file does not name: 11 reactions and 3 genes.
The model file names no subsystems; reactions are grouped by the subsystem or pathway that their identifiers have in BiGG, VMH, KEGG or MetaCyc, so a group may be only a fragment of its pathway.

1. TNT nitroreductase 4 Hydroxylamino 2 6 dinitrotoluene
   H+ + 2 Nicotinamide adenine dinucleotide phosphate - reduced + 2 4 6 Trinitrotoluene → 4 Hydroxylamino 2 6 dinitrotoluene + H2O + 2 Nicotinamide adenine dinucleotide phosphate  (cytosol)
   Genes: k141_154_23

2. 2 4 6 dinitrotoluene meisenheimer dihydrideTNT derived hydroxylamines condensation
   4 Hydroxylamino 2 6 dinitrotoluene + 2 4 6 trinitrotoluene Meisenheimer dihydride complex → N N bis 3 5 dinitrotolyl amine + H2O + Nitrite  (cytosol)
   Genes: none (spontaneous)

3. N N bis 3 5 dinitrotolyl  amine extrusion pump
   N N bis 3 5 dinitrotolyl amine [cytosol] + H+ [periplasm] → N N bis 3 5 dinitrotolyl amine [extracellular space] + H+ [cytosol]
   Genes: k141_33_180 and k141_51_13

4. TNT nitroreductase 4 Hydroxylamino 2 6 dinitrotoluene
   H+ + 2 Nicotinamide adenine dinucleotide - reduced + 2 4 6 Trinitrotoluene → 4 Hydroxylamino 2 6 dinitrotoluene + H2O + 2 Nicotinamide adenine dinucleotide  (cytosol)
   Genes: k141_154_23

5. TNT nitroreductase 2 Hydroxylamino 4 6 dinitrotoluene
   H+ + 2 Nicotinamide adenine dinucleotide phosphate - reduced + 2 4 6 Trinitrotoluene → 2 Hydroxylamino 4 6 dinitrotoluene + H2O + 2 Nicotinamide adenine dinucleotide phosphate  (cytosol)
   Genes: k141_154_23

6. 2 4 6 dinitrotoluene meisenheimer dihydrideTNT derived hydroxylamines condensation
   2 Hydroxylamino 4 6 dinitrotoluene + 2 4 6 trinitrotoluene Meisenheimer dihydride complex → N 2 methyl 3 5 dinitrophenyl 4 methyl 3 5 dinitroaniline + H2O + Nitrite  (cytosol)
   Genes: none (spontaneous)

7. N  2 methyl 3 5 dinitrophenyl  4 methyl 3 5 dinitroaniline extrusion pump
   N 2 methyl 3 5 dinitrophenyl 4 methyl 3 5 dinitroaniline [cytosol] + H+ [periplasm] → N 2 methyl 3 5 dinitrophenyl 4 methyl 3 5 dinitroaniline [extracellular space] + H+ [cytosol]
   Genes: k141_33_180 and k141_51_13

8. TNT nitroreductase 2 Hydroxylamino 4 6 dinitrotoluene
   H+ + 2 Nicotinamide adenine dinucleotide - reduced + 2 4 6 Trinitrotoluene → 2 Hydroxylamino 4 6 dinitrotoluene + H2O + 2 Nicotinamide adenine dinucleotide  (cytosol)
   Genes: k141_154_23

9. TNT nitroreductase Meisenheimer monohydride complex forming
   H+ + Nicotinamide adenine dinucleotide phosphate - reduced + 2 2 4 6 Trinitrotoluene → Nicotinamide adenine dinucleotide phosphate + 2 2 4 6 Trinitrotoluene Meisenheimer monohydride complex  (cytosol)

10. TNT nitroreductase Meisenheimer dihydride complex forming
   H+ + Nicotinamide adenine dinucleotide phosphate - reduced + 2 2 4 6 Trinitrotoluene Meisenheimer monohydride complex → Nicotinamide adenine dinucleotide phosphate + 2 2 4 6 trinitrotoluene Meisenheimer dihydride complex  (cytosol)

11. 2 4 6 trinitrotoluene extrusion pump
   H+ [periplasm] + 2 4 6 Trinitrotoluene [cytosol] → H+ [cytosol] + 2 4 6 Trinitrotoluene [extracellular space]
   Genes: k141_33_180 and k141_51_13

Genes: k141_33_180, k141_51_13, k141_154_23

Subsystem: Xenobiotic tolerance